One subsystem of Lactobacillus ingluviei strain DSM 14792 (Tjmoutinho/Lactobacillus), a genome-scale metabolic model of Limosilactobacillus ingluviei: 4 reactions and 3 genes.
The model file names no subsystems; reactions are grouped by the subsystem or pathway that their identifiers have in BiGG, VMH, KEGG or MetaCyc, so a group may be only a fragment of its pathway.

- NAD + BDOH ⇌ NADH + H+ + ACTN in the cytosol. (R,R)-Butane-2,3-diol:NAD+ oxidoreductase (EC 1.1.1.4), encoded by 148604_._4_._peg_._1424.
- ACTN ⇌ (S)-Acetoin in the cytosol. (R)-Acetoin racemase (EC 5.1.2.4), encoded by 148604_._4_._peg_._1154.
- NAD + ACTN ⇌ NADH + H+ + DTYL in the cytosol. Acetoin:NAD+ oxidoreductase (EC 1.1.1.-, 1.1.1.304, 1.1.1.5), encoded by 148604_._4_._peg_._1424.
- NADH + H+ + Butanal ⇌ NAD + n-Butanol in the cytosol. rxn02527 (EC 1.1.1.-), encoded by 148604_._4_._peg_._872.

Genes: 148604_._4_._peg_._1424, 148604_._4_._peg_._1154, 148604_._4_._peg_._872

Subsystem: Butanoate metabolism